One subsystem of S45_minglc_871_04-11-2021 (andreas-wagner-uzh/community-assembly-2022), a genome-scale metabolic model of an organism or community that the file does not name: 3 reactions.
The model file names no subsystems; reactions are grouped by the subsystem or pathway that their identifiers have in BiGG, VMH, KEGG or MetaCyc, so a group may be only a fragment of its pathway.

- H2O + NAD + 3sala -> NADH + H+ + L-Cysteate in the cytosol. rxn01758, no gene assigned.
- L-Cysteate -> CO2 + taur in the cytosol. 3-Sulfoalanine carboxy-lyase, no gene assigned.
- Phosphate + Sulfoacetaldehyde -> Sulfite + actp in the cytosol. acetyl-phosphate:sulfite S-acetyltransferase (acyl-phosphate, no gene assigned.

Subsystem: Taurine and hypotaurine metabolism